GCA_001314995.1 (dienerlab/2026_strain_course): glycogen degradation I
Organism: an organism or community that the file does not name
58 reactions and 13 genes.

1. sucrose glucohydrolase, EC 3.2.1.26, 3.2.1.48
   H2O + Sucrose => D-Glucose + D-Fructose  (cytosol)
   Genes: CP012938_1_1795 or CP012938_1_1801 or CP012938_1_2476 or CP012938_1_3116 or CP012938_1_3655 or CP012938_1_3715 or CP012938_1_3834 or CP012938_1_4026 or CP012938_1_4258

2. ATP:D-glucose 6-phosphotransferase, EC 2.7.1.1, 2.7.1.2
   D-Glucose + ATP => H+ + ADP + D-glucose-6-phosphate  (cytosol)
   Genes: CP012938_1_2598

3. alpha-D-Glucose 1-phosphate 1,6-phosphomutase, EC 5.4.2.2
   Glucose-1-phosphate <=> D-glucose-6-phosphate  (cytosol)
   Genes: CP012938_1_1607

4. ITP:D-glucose 6-phosphotransferase, EC 2.7.1.1, 2.7.1.2
   D-Glucose + ITP => H+ + D-glucose-6-phosphate + IDP  (cytosol)
   Genes: CP012938_1_2598

5. dATP:D-glucose 6-phosphotransferase, EC 2.7.1.1, 2.7.1.2
   D-Glucose + dATP => H+ + D-glucose-6-phosphate + dADP  (cytosol)
   Genes: CP012938_1_2598

6. Amylomaltase (maltotriose), EC 2.4.1.25
   Maltose + Amylotriose <=> D-Glucose + Maltotetraose  (cytosol)
   Genes: CP012938_1_2180

7. Amylomaltase (maltotetraose), EC 2.4.1.25
   Maltose + Maltotetraose <=> D-Glucose + Maltopentaose  (cytosol)
   Genes: CP012938_1_2180

8. Amylomaltase (maltopentaose), EC 2.4.1.25
   Maltose + Maltopentaose <=> D-Glucose + Maltohexaose  (cytosol)
   Genes: CP012938_1_2180

9. Amylomaltase (maltohexaose), EC 2.4.1.25
   Maltose + Maltohexaose <=> D-Glucose + Maltoheptaose  (cytosol)
   Genes: CP012938_1_2180

10. ATP:D-fructose 6-phosphotransferase, EC 2.7.1.1, 2.7.1.2
   ATP + D-Fructose => H+ + ADP + D-fructose-6-phosphate  (cytosol)
   Genes: CP012938_1_2598

11. ITP:D-fructose 6-phosphotransferase, EC 2.7.1.1, 2.7.1.2
   D-Fructose + ITP => H+ + IDP + D-fructose-6-phosphate  (cytosol)
   Genes: CP012938_1_2598

12. dATP:D-fructose 6-phosphotransferase, EC 2.7.1.1, 2.7.1.2
   D-Fructose + dATP => H+ + D-fructose-6-phosphate + dADP  (cytosol)
   Genes: CP012938_1_2598

13. ATP:D-fructose 6-phosphotransferase, EC 2.7.1.1, 2.7.1.2
   ATP + D-Fructose => H+ + ADP + 6-O-phosphonato-beta-D-fructofuranose  (cytosol)
   Genes: CP012938_1_2598

14. ITP:D-fructose 6-phosphotransferase, EC 2.7.1.1, 2.7.1.2
   D-Fructose + ITP => H+ + IDP + 6-O-phosphonato-beta-D-fructofuranose  (cytosol)
   Genes: CP012938_1_2598

15. dATP:D-fructose 6-phosphotransferase, EC 2.7.1.1, 2.7.1.2
   D-Fructose + dATP => H+ + dADP + 6-O-phosphonato-beta-D-fructofuranose  (cytosol)
   Genes: CP012938_1_2598

16. D-Ribose 1,5-phosphomutase, EC 5.4.2.2
   Ribose 1-phosphate <=> ribose-5-phosphate  (cytosol)
   Genes: CP012938_1_1607

17. ATP:D-mannose 6-phosphotransferase, EC 2.7.1.1, 2.7.1.2
   ATP + D-Mannose => H+ + ADP + D-mannose-6-phosphate  (cytosol)
   Genes: CP012938_1_2598

18. ITP:D-mannose 6-phosphotransferase, EC 2.7.1.1, 2.7.1.2
   ITP + D-Mannose => H+ + IDP + D-mannose-6-phosphate  (cytosol)
   Genes: CP012938_1_2598

19. dATP:D-mannose 6-phosphotransferase, EC 2.7.1.1, 2.7.1.2
   dATP + D-Mannose => H+ + D-mannose-6-phosphate + dADP  (cytosol)
   Genes: CP012938_1_2598

20. ATP:D-glucosamine 6-phosphotransferase, EC 2.7.1.1, 2.7.1.2
   ATP + GLUM => H+ + ADP + D-Glucosamine phosphate  (cytosol)
   Genes: CP012938_1_2598

21. ITP:D-glucosamine 6-phosphotransferase, EC 2.7.1.1, 2.7.1.2
   ITP + GLUM => H+ + IDP + D-Glucosamine phosphate  (cytosol)
   Genes: CP012938_1_2598

22. dATP:D-glucosamine 6-phosphotransferase, EC 2.7.1.1, 2.7.1.2
   dATP + GLUM => H+ + D-Glucosamine phosphate + dADP  (cytosol)
   Genes: CP012938_1_2598

23. ATP:D-hexose 6-phosphotransferase, EC 2.7.1.1, 2.7.1.2
   ATP + D-Hexose => ADP + D-Hexose 6-phosphate  (cytosol)
   Genes: CP012938_1_2598

24. ITP:D-hexose 6-phosphotransferase, EC 2.7.1.1, 2.7.1.2
   ITP + D-Hexose => IDP + D-Hexose 6-phosphate  (cytosol)
   Genes: CP012938_1_2598

25. dATP:D-hexose 6-phosphotransferase, EC 2.7.1.1, 2.7.1.2
   dATP + D-Hexose => dADP + D-Hexose 6-phosphate  (cytosol)
   Genes: CP012938_1_2598

26. ATP:D-hexose 6-phosphotransferase, EC 2.7.1.1, 2.7.1.2
   ATP + Sorbitol => H+ + ADP + Sorbitol 6-phosphate  (cytosol)
   Genes: CP012938_1_2598

27. ITP:D-hexose 6-phosphotransferase, EC 2.7.1.1, 2.7.1.2
   ITP + Sorbitol => H+ + IDP + Sorbitol 6-phosphate  (cytosol)
   Genes: CP012938_1_2598

28. dATP:D-hexose 6-phosphotransferase, EC 2.7.1.1, 2.7.1.2
   dATP + Sorbitol => H+ + dADP + Sorbitol 6-phosphate  (cytosol)
   Genes: CP012938_1_2598

29. alpha-D-Hexose 1-phosphate 1,6-phosphomutase, EC 5.4.2.2
   alpha-D-Hexose 1-phosphate <=> alpha-D-Hexose 6-phosphate  (cytosol)
   Genes: CP012938_1_1607

30. Maltodextrin glucosidase (maltotriose), EC 3.2.1.20
   H2O + Amylotriose => D-Glucose + Maltose  (cytosol)
   Genes: CP012938_1_2476 or CP012938_1_3116 or CP012938_1_3655 or CP012938_1_3715 or CP012938_1_3834 or CP012938_1_4026 or CP012938_1_4258

31. maltose glucohydrolase, EC 3.2.1.20
   H2O + Maltose => 2 D-Glucose  (cytosol)
   Genes: CP012938_1_2476 or CP012938_1_3116 or CP012938_1_3655 or CP012938_1_3715 or CP012938_1_3834 or CP012938_1_4026 or CP012938_1_4258

32. 1,4-alpha-D-Glucan:orthophosphate alpha-D-glucosyltransferase, EC 2.4.1.1
   Phosphate + Starch => Glucose-1-phosphate + Amylose  (cytosol)
   Genes: CP012938_1_1285

33. glycogen phosphorylase, EC 2.4.1.1
   Phosphate + branching glycogen <=> Glucose-1-phosphate + glycogen(n-1)branch  (cytosol)
   Genes: CP012938_1_1285

34. alpha-D-glucose 1,6-phosphomutase, EC 5.4.2.2
   Glucose-1-phosphate <=> beta-D-Glucose 6-phosphate  (cytosol)
   Genes: CP012938_1_1607

35. Maltodextrin glucosidase (dextrin), EC 3.2.1.20
   5 H2O + Dextrin => 6 D-Glucose  (cytosol)
   Genes: CP012938_1_2476 or CP012938_1_3116 or CP012938_1_3655 or CP012938_1_3715 or CP012938_1_3834 or CP012938_1_4026 or CP012938_1_4258

36. maltose glucohydrolase, EC 3.2.1.20
   H2O + alpha-Maltose => 2 ALPHA-D-GLUCOSE  (cytosol)
   Genes: CP012938_1_2476 or CP012938_1_3116 or CP012938_1_3655 or CP012938_1_3715 or CP012938_1_3834 or CP012938_1_4026 or CP012938_1_4258

37. ITP:D-glucose 6-phosphotransferase, EC 2.7.1.1, 2.7.1.2
   ITP + ALPHA-D-GLUCOSE => H+ + IDP + 6-O-phosphonato-alpha-D-glucopyranose  (cytosol)
   Genes: CP012938_1_2598

38. dATP:D-glucose 6-phosphotransferase, EC 2.7.1.1, 2.7.1.2
   dATP + ALPHA-D-GLUCOSE => H+ + dADP + 6-O-phosphonato-alpha-D-glucopyranose  (cytosol)
   Genes: CP012938_1_2598

39. ATP:alpha-D-glucose 6-phosphotransferase, EC 2.7.1.1, 2.7.1.2
   ATP + ALPHA-D-GLUCOSE => H+ + ADP + 6-O-phosphonato-alpha-D-glucopyranose  (cytosol)
   Genes: CP012938_1_2598

40. maltose glucohydrolase, EC 3.2.1.20
   H2O + beta-Maltose => 2 ALPHA-D-GLUCOSE  (cytosol)
   Genes: CP012938_1_2476 or CP012938_1_3116 or CP012938_1_3655 or CP012938_1_3715 or CP012938_1_3834 or CP012938_1_4026 or CP012938_1_4258

41. sucrose glucohydrolase, EC 3.2.1.20
   H2O + Sucrose => beta-D-Glucose + D-Fructose  (cytosol)
   Genes: CP012938_1_2476 or CP012938_1_3116 or CP012938_1_3655 or CP012938_1_3715 or CP012938_1_3834 or CP012938_1_4026 or CP012938_1_4258

42. ATP:beta-D-glucose 6-phosphotransferase, EC 2.7.1.1, 2.7.1.2
   beta-D-Glucose + ATP => H+ + ADP + beta-D-Glucose 6-phosphate  (cytosol)
   Genes: CP012938_1_2598

43. ITP:D-glucose 6-phosphotransferase, EC 2.7.1.1, 2.7.1.2
   beta-D-Glucose + ITP => H+ + IDP + beta-D-Glucose 6-phosphate  (cytosol)
   Genes: CP012938_1_2598

44. dATP:D-glucose 6-phosphotransferase, EC 2.7.1.1, 2.7.1.2
   beta-D-Glucose + dATP => H+ + dADP + beta-D-Glucose 6-phosphate  (cytosol)
   Genes: CP012938_1_2598

45. sucrose glucohydrolase, EC 3.2.1.20
   H2O + Sucrose => D-Fructose + ALPHA-D-GLUCOSE  (cytosol)
   Genes: CP012938_1_2476 or CP012938_1_3116 or CP012938_1_3655 or CP012938_1_3715 or CP012938_1_3834 or CP012938_1_4026 or CP012938_1_4258

46. D-Ribose 1,5-phosphomutase, EC 5.4.2.2
   Ribose 1-phosphate <=> alpha-D-Ribose 5-phosphate  (cytosol)
   Genes: CP012938_1_1607

47. ATP:D-mannose 6-phosphotransferase, EC 2.7.1.1, 2.7.1.2
   ATP + ALPHA-D-MANNOSE => H+ + ADP + D-mannose-6-phosphate  (cytosol)
   Genes: CP012938_1_2598

48. ATP:D-mannose 6-phosphotransferase, EC 2.7.1.1, 2.7.1.2
   ATP + beta-D-Mannose => H+ + ADP + D-mannose-6-phosphate  (cytosol)
   Genes: CP012938_1_2598

49. ITP:D-mannose 6-phosphotransferase, EC 2.7.1.1, 2.7.1.2
   ITP + ALPHA-D-MANNOSE => H+ + IDP + D-mannose-6-phosphate  (cytosol)
   Genes: CP012938_1_2598

50. ITP:D-mannose 6-phosphotransferase, EC 2.7.1.1, 2.7.1.2
   ITP + beta-D-Mannose => H+ + IDP + D-mannose-6-phosphate  (cytosol)
   Genes: CP012938_1_2598

51. dATP:D-mannose 6-phosphotransferase, EC 2.7.1.1, 2.7.1.2
   dATP + ALPHA-D-MANNOSE => H+ + D-mannose-6-phosphate + dADP  (cytosol)
   Genes: CP012938_1_2598

52. dATP:D-mannose 6-phosphotransferase, EC 2.7.1.1, 2.7.1.2
   dATP + beta-D-Mannose => H+ + D-mannose-6-phosphate + dADP  (cytosol)
   Genes: CP012938_1_2598

53. ATP:D-glucosamine 6-phosphotransferase, EC 2.7.1.1, 2.7.1.2
   ATP + beta-D-Glucosamine => H+ + ADP + D-Glucosamine phosphate  (cytosol)
   Genes: CP012938_1_2598

54. ITP:D-glucosamine 6-phosphotransferase, EC 2.7.1.1, 2.7.1.2
   ITP + beta-D-Glucosamine => H+ + IDP + D-Glucosamine phosphate  (cytosol)
   Genes: CP012938_1_2598

55. dATP:D-glucosamine 6-phosphotransferase, EC 2.7.1.1, 2.7.1.2
   dATP + beta-D-Glucosamine => H+ + D-Glucosamine phosphate + dADP  (cytosol)
   Genes: CP012938_1_2598

56. ATP:D-fructose 6-phosphotransferase, EC 2.7.1.1, 2.7.1.2
   ATP + FRUCTOSE => H+ + ADP + 6-O-phosphonato-beta-D-fructofuranose  (cytosol)
   Genes: CP012938_1_2598

57. R06185, EC 2.4.1.1
   Phosphate + Dextrin => Glucose-1-phosphate + Amylose  (cytosol)
   Genes: CP012938_1_1285

58. maltodextrin glucosidase, EC 3.2.1.20
   3 H2O + Maltodextrin => 4 D-Glucose  (cytosol)
   Genes: CP012938_1_2476 or CP012938_1_3116 or CP012938_1_3655 or CP012938_1_3715 or CP012938_1_3834 or CP012938_1_4026 or CP012938_1_4258